One subsystem of Microcystis_aeruginosa_TAIHU98_net_KBase_model (jackmeersman/ComputationalBiologyResearch), a genome-scale metabolic model of Microcystis aeruginosa TAIHU98: 3 reactions and 6 genes.
The model file names no subsystems; reactions are grouped by the subsystem or pathway that their identifiers have in BiGG, VMH, KEGG or MetaCyc, so a group may be only a fragment of its pathway.

1. ATP:D-tagatose-6-phosphate 1-phosphotransferase, EC 2.7.1.11, 2.7.1.144, 2.7.1.56
   ATP + D-Tagatose 6-phosphate <-> ADP + H+ + D-Tagatose 1,6-biphosphate  (cytosol_0)
   Genes: kb|g.24499.CDS.2196 or kb|g.24499.CDS.2748

2. UDPglucose 4-epimerase, EC 5.1.3.2
   UDP-glucose <-> UDP-galactose  (cytosol_0)
   Genes: kb|g.24499.CDS.4218 or kb|g.24499.CDS.3283 or kb|g.24499.CDS.3172

3. 2 dehydro 3 deoxy D galactonate 6 phosphate D glyceraldehyde 3 phosphate lyase pyruvate forming, EC 4.1.2.21, 4.1.2.55
   2-Dehydro-3-deoxy-D-galactonate 6-phosphate <-> Pyruvate + Glyceraldehyde3-phosphate  (cytosol_0)
   Genes: kb|g.24499.CDS.2949

Genes: kb|g.24499.CDS.2196, kb|g.24499.CDS.2748, kb|g.24499.CDS.4218, kb|g.24499.CDS.3283, kb|g.24499.CDS.3172, kb|g.24499.CDS.2949

Subsystem: Galactose metabolism